PWY-5687 in an organism or community that the file does not name
Subsystem of iCV785 (rpazuki/Organisms-Of-Interest), a genome-scale metabolic model of an organism or community that the file does not name. It holds 3 reactions and 5 genes.

reaction | equation | compartment | EC | gene rule | PMID
UDPKIN_RXN_L2R: UDPKIN-RXN | ATP + UDP => ADP + UTP | cytosol | 2.7.4.6 | Rhimi1_1_203691 | -
CTPSYN_RXN_L2R: CTPSYN-RXN | ATP + L-glutamine + UTP + H2O => ADP + CTP + L-glutamate + 2 H+ + phosphate | cytosol | 6.3.4.2 | Rhimi1_1_200197 and Rhimi1_1_195955 | -
UMPKI_RXN_L2R: UMPKI-RXN | ATP + uridine-5'-phosphate => ADP + UDP | cytosol | 2.7.4.14 | Rhimi1_1_195489 and Rhimi1_1_204017 | -

Genes: Rhimi1_1_200197, Rhimi1_1_195955, Rhimi1_1_203691, Rhimi1_1_195489, Rhimi1_1_204017